SsalmonicidaATCC50377 (maureencarey/paradigm): Amino acids and related molecules
Organism: an organism or community that the file does not name
4 reactions and 6 genes.
The model file names no subsystems; reactions are grouped by the subsystem or pathway that their identifiers have in BiGG, VMH, KEGG or MetaCyc, so a group may be only a fragment of its pathway.

1. Cysteine synthase  Selenide (AHSERL3)
   O-Acetyl-L-serine + Selenide => Acetate + S-Sulfo-L-cysteine  (cytoplasm)
   Genes: SS50377_14395-t26_1-p1

2. Acetylornithine deacetylase (ACODA_1), EC 3.5.1.16, 3.5.1.14
   N2-Acetyl-L-ornithine + H2O => Acetate + L Ornithine  (cytoplasm)
   Genes: SS50377_10464 or SS50377_13080 or SS50377_15054

3. Ornithine carbamoyltransferase (OCBT_1), EC 2.1.3.3
   Carbamoyl phosphate + L Ornithine => L-Citrulline + H+ + Phosphate  (cytoplasm)
   Genes: SS50377_15405

4. ATPL arginine N phosphotransferase (ARGKr), EC 2.7.3.3
   L-Arginine + ATP => ADP + L Arginine phosphate + H+  (cytoplasm)
   Genes: SS50377_17391